One subsystem of halo_metacycmodel_50 (Halo-GEM), a genome-scale metabolic model of an organism that the file does not name: 8 reactions and 13 genes.

- NADP+ + succinate semialdehyde + H2O => NADPH + 2 H+ + succinate in the system. NADP+-dependent succinate-semialdehyde dehydrogenase;succinate semialdehyde dehydrogenase;succinate-semialdehyde dehydrogenase (NADP+) (EC 1.2.1.79), encoded by g0506 or g1462.
- acetyl-CoA + glyoxylate + H2O => CoA + (S)-malate + H+ in the system. malate synthase;malate synthase G;Malate synthase G GlcB;malate synthase A (EC 2.3.3.9), encoded by g1771.
- (S)-malate <=> fumarate + H2O in the system. fumarase;fumarate hydratase;fumarase C;fumarase A;fumarase B (EC 4.2.1.2), encoded by g3660 or g3905.
- (S)-malate + NAD+ <=> NADH + oxaloacetate + H+ in the system. malate dehydrogenase;malate dehydrogenase (NAD-linked);malate dehydrogenase (NAD) (EC 1.1.1.37), encoded by g0610.
- acetyl-CoA + oxaloacetate + H2O => citrate + CoA + H+ in the system. citrate synthase (EC 2.3.3.16, 2.3.3.1), encoded by g3026.
- citrate <=> cis-aconitate + H2O in the system. citrate hydro-lyase;citrate dehydratase;citrate hydro-lyase (cis-aconitate-forming);aconitase;aconitate hydratase;Cytoplasmic aconitate hydratase, encoded by g1296 or g1297 or g3230 or g3688 or g3689.
- cis-aconitate + H2O <=> D-threo-isocitrate in the system. D-threo-isocitrate hydro-lyase (cis-aconitate-forming);aconitate hydratase;aconitase, encoded by g1297 or g3689.
- NADP+ + D-threo-isocitrate <=> 2-oxoglutarate + CO2 + NADPH in the system. isocitrate dehydrogenase;NADP-dependent isocitrate dehydrogenase;NADP+-dependent isocitrate dehydrogenase (EC 1.1.1.42), encoded by g3080.

Subsystem: TCA cycle IV (2-oxoglutarate decarboxylase)